One subsystem of SRR9220676.asm1 (Gibbons-Lab/2021_microbiome_course_data), a genome-scale metabolic model of an organism or community that the file does not name: 7 reactions and 9 genes.
The model file names no subsystems; reactions are grouped by the subsystem or pathway that their identifiers have in BiGG, VMH, KEGG or MetaCyc, so a group may be only a fragment of its pathway.

reaction | equation | compartment | EC | gene rule | PMID
Alanine racemase | L-Alanine ⇌ D-Alanine | cytosol | 5.1.1.1 | k141_123_490 or k141_123_543 | -
L-alanine transaminase | 2-Oxoglutarate + L-Alanine ⇌ L-Glutamate + Pyruvate | cytosol | 2.6.1.2 | k141_123_174 or k141_47_61 | -
Aspartate transaminase | 2-Oxoglutarate + L-Aspartate ⇌ L-Glutamate + Oxaloacetate | cytosol | 2.6.1.1 | k141_103_16 or k141_111_112 or k141_123_174 | -
L-asparaginase | L-Asparagine + H2O → L-Aspartate + Ammonium | cytosol | 3.5.1.1, 3.5.1.38, 3.5.5.4 | k141_123_537 | -
Asparagine synthase (glutamine-hydrolysing) | L-Aspartate + ATP + L-Glutamine + H2O → AMP + L-Asparagine + L-Glutamate + H+ + Diphosphate | cytosol | 6.3.5.4 | k141_123_537 | -
Asparagine synthetase | L-Aspartate + ATP + Ammonium → AMP + L-Asparagine + H+ + Diphosphate | cytosol | 6.3.1.1, 6.3.5.4 | k141_105_243 | -
L-aspartate oxidase | L-Aspartate + H2O + O2 → Hydrogen peroxide + Ammonium + Oxaloacetate | cytosol | 1.4.3.16, 1.4.3.2 | k141_87_135 | -

Genes: k141_123_490, k141_123_543, k141_123_174, k141_47_61, k141_123_537, k141_105_243, k141_87_135, k141_103_16, k141_111_112

Subsystem: Alanine and Aspartate Metabolism